AGORA 1.03 Bifidobacterium ruminantium DSM 6489: Valine, leucine, and isoleucine metabolism
Organism: Bifidobacterium ruminantium DSM 6489
21 reactions and 11 genes.

reaction | equation | compartment | EC | gene rule | PMID
23DHMPO: (R)-2,3-Dihydroxy-3-methylpentanoate:NADP+ oxidoreductase | (R)-2,3-Dihydroxy-3-methylpentanoate + Nicotinamide adenine dinucleotide phosphate <=> (R)-3-Hydroxy-3-methyl-2-oxopentanoate + proton + Nicotinamide adenine dinucleotide phosphate - reduced | cytosol | - | (g.239970.CDS.1239 or g.239970.CDS.1695) or (g.239970.CDS.1695 or g.239970.CDS.1239) | -
2AHBUTI: (S)-2-Aceto-2-hydroxybutanoate isomerase | (S)-2-Aceto-2-hydroxybutanoate <=> (R)-3-Hydroxy-3-methyl-2-oxopentanoate | cytosol | - | (g.239970.CDS.1239 or g.239970.CDS.1695) or (g.239970.CDS.1695 or g.239970.CDS.1239) | -
DHAD1: dihydroxy-acid dehydratase (2,3-dihydroxy-3-methylbutanoate) | (R)-2,3-Dihydroxy-3-methylbutanoate => 3-methyl-2-oxobutanoate + Water | cytosol | 4.2.1.9 | g.239970.CDS.614 | -
3MOBS: 3-methyl-2-oxobutanoate synthase | 3-Carboxy-3-hydroxy-4-methylpentanoate + Coenzyme A + proton <=> 3-methyl-2-oxobutanoate + Acetyl-CoA + Water | cytosol | - | g.239970.CDS.1171 | -
OIVD2: 2-oxoisovalerate dehydrogenase (acylating; 3-methyl-2-oxobutanoate) | 3-methyl-2-oxobutanoate + Coenzyme A + Nicotinamide adenine dinucleotide => carbon dioxide + isobutyryl-CoA(4-) + Nicotinamide adenine dinucleotide - reduced | cytosol | 1.2.1.25 | - | -
VALTA: Valine Transaminase | 2-Oxoglutarate + L-valine <=> 3-methyl-2-oxobutanoate + L-glutamate(1-) | cytosol | 2.6.1.42, 2.6.1.6 | g.239970.CDS.106 | -
ILETA: Isoleucine Transaminase | 2-Oxoglutarate + L-isoleucine <=> 3-methyl-2-oxopentanoate + L-glutamate(1-) | cytosol | 2.6.1.42 | g.239970.CDS.106 | -
OIVD3: 2-oxoisovalerate dehydrogenase (acylating; 3-methyl-2-oxopentanoate) | 3-methyl-2-oxopentanoate + Coenzyme A + Nicotinamide adenine dinucleotide => 2-methylbutanoyl-CoA(4-) + carbon dioxide + Nicotinamide adenine dinucleotide - reduced | cytosol | 1.2.1, 1.2.1.25 | unknown gene | -
LEUTA: Leucine Transaminase | 2-Oxoglutarate + L-leucine <=> 4-methyl-2-oxopentanoate + L-glutamate(1-) | cytosol | 2.6.1.42, 2.6.1.6, 2.6.1.67 | g.239970.CDS.106 | -
OIVD1r: 2-oxoisovalerate dehydrogenase (acylating; 4-methyl-2-oxopentaoate) | 4-methyl-2-oxopentanoate + Coenzyme A + Nicotinamide adenine dinucleotide <=> carbon dioxide + Isovaleryl-CoA + Nicotinamide adenine dinucleotide - reduced | cytosol | 1.2.1, 1.2.1.25 | unknown gene | -
DHAD2: Dihydroxy-acid dehydratase (2,3-dihydroxy-3-methylpentanoate) | (R)-2,3-Dihydroxy-3-methylpentanoate => 3-methyl-2-oxopentanoate + Water | cytosol | 4.2.1.9 | g.239970.CDS.614 | -
IPMDr: 3-isopropylmalate dehydrogenase (EC 1.1.1.85) | 3-Carboxy-2-hydroxy-4-methylpentanoate + Nicotinamide adenine dinucleotide <=> 3-Carboxy-4-methyl-2-oxopentanoate + proton + Nicotinamide adenine dinucleotide - reduced | cytosol | - | g.239970.CDS.199 or g.239970.CDS.199 | -
OMCDC: 2-Oxo-4-methyl-3-carboxypentanoate decarboxylation | 3-Carboxy-4-methyl-2-oxopentanoate + proton => 4-methyl-2-oxopentanoate + carbon dioxide | cytosol | 1.1.1.85 | g.239970.CDS.199 | -
IPPMIa: 3-isopropylmalate dehydratase | 3-Carboxy-2-hydroxy-4-methylpentanoate <=> 2-Isopropylmaleate + Water | cytosol | 4.2.1.33 | g.239970.CDS.1717 or g.239970.CDS.1436 or (g.239970.CDS.1717 and g.239970.CDS.1436) | -
IPPMIb: 2-isopropylmalate hydratase | 2-Isopropylmaleate + Water <=> 3-Carboxy-3-hydroxy-4-methylpentanoate | cytosol | 4.2.1.33 | g.239970.CDS.1717 or g.239970.CDS.1436 or (g.239970.CDS.1436 and g.239970.CDS.1717) | -
KARA1: ketol-acid reductoisomerase (2,3-dihydroxy-3-methylbutanoate) | (R)-2,3-Dihydroxy-3-methylbutanoate + Nicotinamide adenine dinucleotide phosphate <=> (S)-2-Acetolactate + proton + Nicotinamide adenine dinucleotide phosphate - reduced | cytosol | 1.1.1.383, 1.1.1.86 | (g.239970.CDS.1239 or g.239970.CDS.1695) or (g.239970.CDS.1695 or g.239970.CDS.1239) | -
ACLS_b: 2-Acetolactate pyruvate-lyase (carboxylating) | (S)-2-Acetolactate + Thiamine diphosphate <=> Hydroxy ethyl Thiamin diphosphate + pyruvate | cytosol | 2.2.1.6 | (g.239970.CDS.1259 or g.239970.CDS.1616) and g.239970.CDS.1379 | -
ACHBPL: (S)-2-Aceto-2-hydroxybutanoate pyruvate-lyase (carboxylating) | 2-Oxobutanoate + Hydroxy ethyl Thiamin diphosphate <=> (S)-2-Aceto-2-hydroxybutanoate + Thiamine diphosphate | cytosol | - | g.239970.CDS.1379 and (g.239970.CDS.1259 or g.239970.CDS.1616) | -
ACLS_a: pyruvatethiamin diphosphate acetaldehydetransferase | proton + pyruvate + Thiamine diphosphate => carbon dioxide + Hydroxy ethyl Thiamin diphosphate | cytosol | - | (g.239970.CDS.1259 or g.239970.CDS.1616) and g.239970.CDS.1379 | -
ALACI: (S)-2-Acetolactate isomerase | (S)-2-Acetolactate <=> 2-Oxo-3-hydroxyisovalerate | cytosol | - | g.239970.CDS.1239 or g.239970.CDS.1695 | -
KARA3: ketol-acid reductoisomerase (2,3-dihydroxy-3-methylbutanoate) | (R)-2,3-Dihydroxy-3-methylbutanoate + Nicotinamide adenine dinucleotide phosphate <=> 2-Oxo-3-hydroxyisovalerate + proton + Nicotinamide adenine dinucleotide phosphate - reduced | cytosol | - | (g.239970.CDS.1695 or g.239970.CDS.1239) or (g.239970.CDS.1239 or g.239970.CDS.1695) | -

Genes: g.239970.CDS.1239, g.239970.CDS.1695, g.239970.CDS.1171, g.239970.CDS.1379, g.239970.CDS.1259, g.239970.CDS.1616, g.239970.CDS.614, g.239970.CDS.106, g.239970.CDS.199, g.239970.CDS.1717, g.239970.CDS.1436